One subsystem of Lactobacillus paracasei subsp. paracasei CNCM I-4270 (Tjmoutinho/Lactobacillus), a genome-scale metabolic model of Lacticaseibacillus paracasei subsp. paracasei: 7 reactions and 7 genes.
The model file names no subsystems; reactions are grouped by the subsystem or pathway that their identifiers have in BiGG, VMH, KEGG or MetaCyc, so a group may be only a fragment of its pathway.

1. L-Tyrosine:2-oxoglutarate aminotransferase, EC 2.6.1.1, 2.6.1.5, 2.6.1.57
   2-Oxoglutarate + L-Tyrosine <=> L-Glutamate + p-hydroxyphenylpyruvate  (cytosol)
   Genes: (1256202_._3_._peg_._1837 or 1256202_._3_._peg_._2604) or (1256202_._3_._peg_._1883 or 1256202_._3_._peg_._193 or 1256202_._3_._peg_._194) or (1256202_._3_._peg_._2280 or 1256202_._3_._peg_._290)

2. rxn03397_c, EC 2.1.1.201
   S-Adenosyl-L-methionine + 2-Octaprenyl-6-methoxy-1,4-benzoquinone => S-Adenosyl-homocysteine + H+ + 2-Octaprenyl-3-methyl-6-methoxy-1,4-benzoquinone  (cytosol)

3. 2-Octaprenyl-3-methyl-6-methoxy-1,4-benzoquinone ,NADPH2:oxygen oxidoreductase, EC 1.14.13.-
   NADPH + O2 + H+ + 2-Octaprenyl-3-methyl-6-methoxy-1,4-benzoquinone => H2O + NADP + 2-Octaprenyl-3-methyl-5-hydroxy-6-methoxy-1,4-benzoquinone  (cytosol)

4. 3-demethylubiquinone-9 3-o-methyltransferase, EC 2.1.1.64
   S-Adenosyl-L-methionine + 2-Octaprenyl-3-methyl-5-hydroxy-6-methoxy-1,4-benzoquinone => S-Adenosyl-homocysteine + H+ + Ubiquinone-8  (cytosol)

5. S-adenosyl-L-methionine:3-(all-trans-octaprenyl)benzene-1,2-diol 2-O-methyltransferase, EC 2.1.1.222
   S-Adenosyl-L-methionine + 2-Octaprenyl-6-hydroxyphenol => S-Adenosyl-homocysteine + H+ + 2-Octaprenyl-6-methoxyphenol  (cytosol)

6. all-trans-octaprenyl-diphosphate:4-hydroxybenzoate 3-octaprenyltransferase, EC 2.5.1.-, 2.5.1.39
   4-Hydroxybenzoate + Farnesylfarnesylgeraniol => PPi + H+ + 3-Octaprenyl-4-hydroxybenzoate  (cytosol)

7. 3-octaprenyl-4-hydroxybenzoate carboxy-lyase, EC 4.1.1.-
   H+ + 3-Octaprenyl-4-hydroxybenzoate => CO2 + 2-Octaprenylphenol  (cytosol)

Subsystem: Ubiquinone and other terpenoid-quinone biosynthesis